ModelinRefCondition_ribflv_c (bgoli/cbmpy-dev), a genome-scale metabolic model of an organism or community that the file does not name: subsystems with one or two reactions
The model file names no subsystems; reactions are grouped by the subsystem or pathway that their identifiers have in BiGG, VMH, KEGG or MetaCyc, so a group may be only a fragment of its pathway.

1. CTP synthase (NH3), EC 6.3.4.2
   ATP + Ammonium + UTP => ADP + 2 H+ + Phosphate + CTP  (cytosol)
Subsystem: Nucleotide Metabolism

1. Peptidoglycan subunit synthesis Synechocystis sp. PCC6803
   Undecaprenyl-diphospho-N-acetylmuramoyl-(N-acetylglucosamine)-L-ala-D-glu-meso-2,6-diaminopimeloyl-D-ala-D-ala => H+ + Peptidoglycan subunit of Synechocystis sp. PCC8603 + Undecaprenyl diphosphate  (cytosol)
2. Flypase
   Peptidoglycan subunit of Synechocystis sp. PCC8603 [cytosol] => Peptidoglycan subunit of Synechocystis sp. PCC8603 [periplasm]
Subsystem: Peptidoglycan biosynthesis

1. pyridoxine oxidase, EC 1.1.3.12, 1.4.3.5
   O2 + Pyridoxine <=> Hydrogen peroxide + Pyridoxal  (cytosol)
2. pyridoxine 5'-phosphate oxidase
   O2 + Pyridoxine 5'-phosphate <=> Hydrogen peroxide + Pyridoxal 5'-phosphate  (cytosol)
Subsystem: Vitamin B6 metabolism

1. succinate-semialdehyde dehydrogenase (NADP) reversible
   H2O + NADP+ + Succinic semialdehyde <=> 2 H+ + NADPH + Succinate  (cytosol)
2. HCO3 equilibration reaction, EC 4.2.1.1
   CO2 + H2O <=> H+ + Bicarbonate  (cytosol)
Subsystem: Butanoate metabolism

1. glycerate kinase, EC 2.7.1.31
   ATP + (R)-Glycerate => ADP + H+ + 3-Phospho-D-glycerate  (cytosol)
2. glyoxalate carboligase, EC 4.1.1.47
   H+ + 2 Glyoxylate => CO2 + 2-Hydroxy-3-oxopropanoate  (cytosol)
Subsystem: Glyoxylate Metabolism

1. Precorrin 5 <=> Precorrin 6X, EC 2.1.1.152
   H2O + S-Adenosyl-L-methionine + Precorrin 5 => H+ + Acetate + S-Adenosyl-L-homocysteine + Precorrin 6A  (cytosol)
2. precorrin-8X methylmutase, EC 5.4.99.61
   H+ + Precorrin 8 => Hydrogenobyrinate  (cytosol)
Subsystem: Cofactor biosynthesis: Vitamin B12

1. 6-pyruvoyltetrahydropterin synthase, EC 4.2.3.12
   2-Amino-4-hydroxy-6-(erythro-1,2,3-trihydroxypropyl)dihydropteridine triphosphate => Inorganic triphosphate + 6-Pyruvoyl-5,6,7,8-tetrahydropterin  (cytosol)
Subsystem: Tetrahydrobiopterin

1. catalase, EC 1.11.1.21, 1.11.1.6
   2 Hydrogen peroxide => O2 + 2 H2O  (cytosol)
Subsystem: ROS Detoxification

1. Heme oxygenase 1, EC 1.14.99.3
   5 H+ + 3 O2 + 3 NADPH + Protoheme => 3 H2O + 3 NADP+ + Biliverdin + Fe2+ + Carbon monoxide  (cytosol)
2. Nad(p)h biliverdin reductase, EC 1.3.1.24
   H+ + NADPH + Biliverdin => NADP+ + Bilirubin  (cytosol)
Subsystem: Heme Degradation

1. acetoacetyl CoA reductase, EC 1.1.1.36
   H+ + NADPH + Acetoacetyl-CoA => NADP+ + (R)-3-Hydroxybutyryl-CoA  (cytosol)
2. PHB synthetasa
   (R)-3-Hydroxybutyryl-CoA + Growing PHB granule => CoA + PHB granule  (cytosol)
Subsystem: PHB byosynthesis

1. polyphosphate kinase
   ATP + Diphosphate <=> ADP + Inorganic triphosphate  (cytosol)
Subsystem: Respiration

1. Ribulose-bisphosphate carboxylase, EC 1.13.11, 4.1.1.39
   O2 + D-Ribulose 1,5-bisphosphate => 2 H+ + 3-Phospho-D-glycerate + 2-Phosphoglycolate  (cytosol)
Subsystem: Carbon fixation

1. Pyruvate dehydrogenase (dihydrolipoamide dehydrogenase) reversible, EC 1.8.1, 1.8.1.4
   NAD+ + Dihydrolipoamide <=> H+ + NADH + Lipoamide  (cytosol)
Subsystem: TCA cycle

1. puta3, EC 1.2.1.88, 1.5.1.12
   NAD+ + H2O + L-Glutamate 5-semialdehyde => 2 H+ + NADH + L-Glutamate  (cytosol)
Subsystem: Amino Acid Metabolism

1. ferredoxin-sulfite reductase, EC 1.8.7.1
   8 H+ + 6 Reduced ferredoxin + Sulfite => 3 H2O + 6 Oxidized ferredoxin + Hydrogen sulfide  (cytosol)
Subsystem: Sulfur Cysteine and methionine metabolism

1. nucleoside-diphosphate kinase (ATP_dIDP), EC 2.7.4.6
   ATP + dIDP <=> ADP + dITP  (cytosol)
2. sulfate adenylyltransferase, EC 2.7.7.4
   ATP + H+ + Sulfate => Diphosphate + Adenosine 5'-phosphosulfate  (cytosol)
Subsystem: Nucleotides

1. Cyanophycinase
   2 H2O + Cyanophycin (multi-Larginyl-poli [L--aspartic acid]) polimer (n+2) => L-Aspartate + L-Arginine + Cyanophycin (multi-Larginyl-poli [L--aspartic acid]) polimer (n)  (cytosol)
2. Cyanophycin sinthetase
   2 ATP + L-Aspartate + L-Arginine + Cyanophycin (multi-Larginyl-poli [L--aspartic acid]) polimer (n) => 2 ADP + 2 H+ + 2 Phosphate + Cyanophycin (multi-Larginyl-poli [L--aspartic acid]) polimer (n+2)  (cytosol)
Subsystem: cyanophycin metabolism

1. glycerol-3-phosphate dehydrogenase (FAD), EC 1.1.5.3, 1.1.99.5
   FAD [cytosol] + Glycerol 3-phosphate [cytosol] => Dihydroxyacetone phosphate [cytosol] + FADH2 [extracellular space]
2. ribulose-bisphosphate carboxylase, EC 4.1.1.39
   CO2 + H2O + D-Ribulose 1,5-bisphosphate => 2 H+ + 2 3-Phospho-D-glycerate  (cytosol)
Subsystem: Central Metabolism

1. squalene mutase (cyclizing), EC 5.4.99.17
   Squalene => Diploptene  (cytosol)
2. squalene mutase (cyclizing), EC 4.2.1.129
   H2O + Squalene => Diplopterol  (cytosol)
Subsystem: Steroid biosynthesis

1. nucleoside-diphosphate kinase (ATP_IDP), EC 2.7.4.6
   ATP + IDP <=> ADP + ITP  (cytosol)
2. adenine phosphoribosyltransferase, EC 2.4.2.7
   Diphosphate + 5-Amino-1-(5-Phospho-D-ribosyl)imidazole-4-carboxamide <=> 5-Phospho-alpha-D-ribose 1-diphosphate + C04051  (cytosol)
Subsystem: Purine metabolism

1. Squalene synthase, EC 2.5.1.21
   H+ + NADPH + 2 Farnesyl diphosphate => NADP+ + 2 Diphosphate + Squalene  (cytosol)
Subsystem: Sterol Metabolism

1. beta-Aminopropion aldehyde_NAD+ oxidoreductase
   NAD+ + H2O + beta-Aminopropion aldehyde => 2 H+ + NADH + beta-Alanine  (cytosol)
Subsystem: beta-Alanine metabolism

1. pyridoxal oxidase, EC 1.4.3.5
   0.5 O2 + 2 H2O + Ammonium + Pyridoxal <=> 2 Hydrogen peroxide + Pyridoxamine  (cytosol)
Subsystem: Pyridoxine Metabolism

1. NMN synthetase, EC 2.4.2.12
   H+ + 5-Phospho-alpha-D-ribose 1-diphosphate + Nicotinamide => Diphosphate + NMN  (cytosol)
2. NAD synthase (glutamine-hydrolysing), EC 6.3.5.1
   ATP + H2O + L-Glutamine + Deamino-NAD+ => H+ + NAD+ + Diphosphate + L-Glutamate + AMP  (cytosol)
Subsystem: NAD Metabolism

1. pyruvate kinase(5), EC 2.7.1.40
   H+ + Phosphoenolpyruvate + IDP => Pyruvate + ITP  (cytosol)
2. dCTP deaminase, EC 3.5.4.13
   H+ + H2O + CTP => Ammonium + UTP  (cytosol)
Subsystem: Pyrimidine metabolism

1. Bidirectional [NiFe] Hydrogenase, EC 1.12.1.3, 1.12.1.5
   H+ + NADPH <=> NADP+ + H2  (cytosol)
Subsystem: Hydrogen production

1. pyruvate dehydrogenase (lipoamide), EC 1.2.4.1
   H+ + Pyruvate + Lipoamide => CO2 + S-Acetyldihydrolipoamide  (cytosol)
2. pyruvate dehydrogenase (dihydrolipoamide) reversible, EC 2.3.1.12, 2.3.1.168
   CoA + S-Acetyldihydrolipoamide <=> Acetyl-CoA + Dihydrolipoamide  (cytosol)
Subsystem: Gluconeogenesis

1. aspartate kinase, irreversible
   ATP + L-Aspartate => ADP + 4-Phospho-L-aspartate  (cytosol)
2. homoserine dehydrogenase (NADH)
   NAD+ + L-Homoserine <=> H+ + NADH + L-Aspartate 4-semialdehyde  (cytosol)
Subsystem: Glycine, serine, alanine, and threonine metabolism

1. decaprenyl synthase, EC 2.5.1.91
   Farnesyl diphosphate + 7 Isopentenyl diphosphate => 7 Diphosphate + all trans Decaprenyl diphosphate  (cytosol)
2. undecaprenyl-diphosphate synthase
   Isopentenyl diphosphate + all trans Decaprenyl diphosphate => Diphosphate + Undecaprenyl diphosphate  (cytosol)
Subsystem: Polyprenyl Metabolism

1. Phenylpyruvate_oxygen oxidoreductase (hydroxylating,decarboxylating), EC 1.13.11.27
   O2 + Phenylpyruvate => CO2 + 2-Hydroxyphenylacetate  (cytosol)
Subsystem: Phenylalanine metabolism

1. Bicarbonate transport via diffusion (extracellular to periplasm)
   Bicarbonate [extracellular space] <=> Bicarbonate [periplasm]
Subsystem: Transport, Outer Membrane

1. sucrose phosphate synthase, EC 2.4.1.14
   D-Fructose 6-phosphate + UDPglucose => H+ + UDP + Sucrose 6-phosphate  (cytosol)
2. sucrose-phosphate phosphatase, EC 3.1.3.24
   H2O + Sucrose 6-phosphate => Phosphate + Sucrose  (cytosol)
Subsystem: Glycogen and sucrose metabolism

1. 3,4-Dihydroxyphenylethyleneglycol_NAD+ oxidoreductase, EC 1.1.1.1
   H+ + 3,4-Dihydroxymandelaldehyde + NADH <=> 3,4-Dihydroxyphenylethyleneglycol + NAD+  (cytosol)
2. 4-Hydroxyphenylpyruvate_oxygen oxidoreductase, EC 1.13.11.27
   3-(4-Hydroxyphenyl)pyruvate + O2 => CO2 + Homogentisate  (cytosol)
Subsystem: Tyrosine metabolism

1. farnesyltranstransferase, EC 2.5.1.29
   Farnesyl diphosphate + Isopentenyl diphosphate => Diphosphate + Geranylgeranyl diphosphate  (cytosol)
Subsystem: Cholesterol metabolism

1. thiazole synthesis from xylulose
   Oxidized ferredoxin + L-Cysteine + L-Tyrosine + 1-deoxy-D-xylulose => H+ + CO2 + H2O + Pyruvate + Ammonium + Reduced ferredoxin + 4-Hydroxy-benzyl alcohol + 4-Methyl-5-(2-hydroxyethyl)-thiazole  (cytosol)
Subsystem: Thiamin Biosynthesis

1. 4-amino-5-hydroxymethyl-2-methylpyrimidine synthetase
   2 H+ + 5-amino-1-(5-phospho-D-ribosyl)imidazole => Phosphate + 4-Amino-5-hydroxymethyl-2-methylpyrimidine + Glycolaldehyde  (cytosol)
Subsystem: Thiamine metabolism

1. 4'-Phosphopantothenate:L-cysteine ligase, EC 6.3.2, 6.3.2.5
   ATP + L-Cysteine + D-4'-Phosphopantothenate => H+ + Diphosphate + AMP + N-((R)-4-Phosphopantothenoyl)-L-cysteine  (cytosol)
Subsystem: CoA Biosynthesis

1. co transport via diffusion (extracellular to periplasm)
   Carbon monoxide [extracellular space] <=> Carbon monoxide [periplasm]
Subsystem: Transport, extracellular

1. arginase, EC 3.5.3.1
   H2O + L-Arginine => Urea + Ornithine  (cytosol)
Subsystem: Urea cycle/amino group metabolism

1. phosphoribulokinase, EC 2.7.1.19
   ATP + D-Ribulose 5-phosphate => ADP + H+ + D-Ribulose 1,5-bisphosphate  (cytosol)
Subsystem: Calvin cycle/Pentose phosphate pathway

1. dihydroneopterin aldolase
   Dihydroneopterin => Glycolaldehyde + 2-Amino-4-hydroxy-6-hydroxymethyl-7,8-dihydropteridine  (cytosol)
2. Dihydropteroate synthase
   4-Aminobenzoate + 2-Amino-4-hydroxy-6-hydroxymethyl-7,8-dihydropteridine => H2O + Dihydropteroate  (cytosol)
Subsystem: Folate biosynthesis

1. Nucleoside-triphosphatase (ATP), EC 3.6.1.15, 3.6.1.3, 3.6.1.5
   ATP + H2O => ADP + Phosphate + H+  (cytosol)
Subsystem: Biomass and maintenance functions

1. UTP-glucose-1-phosphate uridylyltransferase
   H+ + UTP + D-Glucose 1-phosphate <=> Diphosphate + UDPglucose  (cytosol)
2. galactokinase
   ATP + D-Galactose => ADP + H+ + alpha-D-Galactose 1-phosphate  (cytosol)
Subsystem: Galactose metabolism

1. phosphoribosylaminoimidazole carboxylase, EC 4.1.1.21
   CO2 + 5-amino-1-(5-phospho-D-ribosyl)imidazole <=> H+ + 5-amino-1-(5-phospho-D-ribosyl)imidazole-4-carboxylate  (cytosol)
Subsystem: IMP Biosynthesis

1. Urea transport via ABC system (periplasm)
   ATP [cytosol] + H2O [cytosol] + Urea [periplasm] => ADP [cytosol] + H+ [cytosol] + Phosphate [cytosol] + Urea [cytosol]
Subsystem: Transport, ABC system

1. threonine-phosphate decarboxylase
   H+ + L-Threonine O-3-phosphate => CO2 + D-1-Aminopropan-2-ol O-phosphate  (cytosol)
Subsystem: Vitamin B12 metabolism

1. pantetheine-phosphate adenylyltransferase
   ATP + H+ + Pantetheine 4'-phosphate <=> Diphosphate + Dephospho-CoA  (cytosol)
Subsystem: COA SYNTHESIS

1. aldehyde dehydrogenase (indole-3-acetaldehyde, NAD), EC 1.2.1.3
   NAD+ + H2O + Indole-3-acetaldehyde => 2 H+ + NADH + Indole-3-acetate  (cytosol)
Subsystem: Tryptophan metabolism

1. UDP-N-acetylmuramoyl-L-alanyl-D-glutamyl-L-lysyl-D-alanyl-D-alanine synthetase (gamma-glutamate), EC 6.3.2.10
   ATP + D-Alanyl-D-alanine + Reduced ferredoxin + UDP-N-acetylmuramoyl-L-alanyl-gamma-D-glutamyl-L-lysine => ADP + Phosphate + Oxidized ferredoxin + UDP-N-acetylmuramoyl-L-alanyl-gamma-D-glutamyl-L-lysyl-D-alanyl-D-alanine  (cytosol)
Subsystem: Peptidoglycan Metabolism

1. glutathione peridoxase
   Hydrogen peroxide + 2 Reduced glutathione <=> 2 H2O + Oxidized glutathione  (cytosol)
2. glutathione hydralase (periplasmic), EC 3.4.19, 3.4.19.13
   H2O + Reduced glutathione => L-Glutamate + Cys-Gly  (cytosol)
Subsystem: Glutathione metabolism

1. phosphoglycerate dehydrogenase reversible, EC 1.1.1.95
   NAD+ + 3-Phospho-D-glycerate => H+ + NADH + 3-Phosphohydroxypyruvate  (cytosol)
2. glycine hydroxymethyltransferase, reversible, EC 2.1.2.1
   5,6,7,8-Tetrahydrofolate + L-Serine <=> H2O + Glycine + 5,10-Methylenetetrahydrofolate  (cytosol)
Subsystem: Glycine and Serine Metabolism

1. cobaltochelatase, EC 6.6.1.2
   ATP + H2O + Co2+ + Hydrogenobyrinate a,c diamide => ADP + 2 H+ + Phosphate + Cob(II)yrinate a,c diamide  (cytosol)
Subsystem: Cofactor and Prosthetic Group Biosynthesis, Porphyrin and Chlorophyll Metabolism

1. glutamate-1-semialdehyde aminotransferase
   L-Glutamate 1-semialdehyde => 5-Amino-4-oxopentanoate  (cytosol)
Subsystem: Heme synthesis

1. myo-Inositol-1-phosphate synthase, EC 5.5.1.4
   D-Glucose 6-phosphate => 1D-myo-Inositol 1-phosphate  (cytosol)
Subsystem: Inositol phosphate metabolism

1. geranylgeranyl diphosphate reductase, EC 1.3.1.83
   3 H+ + 3 NADPH + Geranylgeranyl diphosphate => 3 NADP+ + Phytyl diphosphate  (cytosol)
Subsystem: Terpenoid Biosynthesis

1. Anthranilate synthase 2, EC 4.1.3.27
   chorismate + Ammonium => H+ + Pyruvate + H2O + Anthranilate  (cytosol)
Subsystem: Phenylalanine, tyrosine and tryptophan biosynthesis

1. D-Glyceraldehyde dehydrogenase, EC 1.2.1.3
   NAD+ + H2O + D-Glyceraldehyde <=> 2 H+ + NADH + (R)-Glycerate  (cytosol)
Subsystem: Glycerolipid metabolism

1. demethylphylloquinone methyltransferase, EC 2.1.1.163
   S-Adenosyl-L-methionine + Demethylphylloquinone => H+ + S-Adenosyl-L-homocysteine + Phylloquinone  (cytosol)
Subsystem: Phylloquinone biosynthesis

1. L-serine ammonia-lyase, EC 4.3.1.15, 4.3.1.17, 4.3.1.19
   L-Serine => Pyruvate + Ammonium  (cytosol)
Subsystem: Glycine, serine and threonine metabolism

1. serine O-acetyltransferase, irreversible
   Acetyl-CoA + L-Serine => CoA + O-Acetyl-L-serine  (cytosol)
Subsystem: Methionine and cysteine metabolism

1. phosphoribosylglycinamide synthetase
   ATP + Glycine + 5-Phospho-beta-D-ribosylamine => ADP + H+ + Phosphate + N1-(5-Phospho-D-ribosyl)glycinamide  (cytosol)
2. phosphoribosylaminoimidazolesuccinocarboxamide synthase
   ATP + L-Aspartate + 5-amino-1-(5-phospho-D-ribosyl)imidazole-4-carboxylate <=> ADP + H+ + Phosphate + (S)-2-[5-Amino-1-(5-phospho-D-ribosyl)imidazole-4-carboxamido]succinate  (cytosol)
Subsystem: Purine synthesis

1. urease, EC 3.5.1.5
   2 H+ + H2O + Urea => CO2 + 2 Ammonium  (cytosol)
Subsystem: UREA CYCLE

1. oxalate decarboxylase, EC 4.1.1.2
   H+ + Oxalate => CO2 + Formate  (cytosol)
Subsystem: Photorespiration/Glyoxylate Degredation

1. O2 transport (diffusion), lumen
   O2 [thylakoid lumen] <=> O2 [cytosol]
2. H2O transport via diffusion (tilacoid)
   H2O [thylakoid lumen] <=> H2O [cytosol]
Subsystem: Transport: Thylakoid Membrane

1. UDP-N-acetyl-D-glucosamine 2-epimerase (Hydrolysis), EC 3.2.1.183, 5.1.3.14, 5.1.3.7
   H2O + UDP-N-acetyl-D-glucosamine <=> H+ + UDP + N-Acetyl-D-mannosamine  (cytosol)
Subsystem: Aminosugar metabolism

1. Acetolactate decarboxylase, EC 4.1.1.5
   (S)-2-Acetolactate + H+ <=> CO2 + R-Acetoin  (cytosol)
Subsystem: Carbohydrate Metabolism